28129.60 (emmamglass/PATHGENN): Nicotinate and nicotinamide metabolism
Organism: Prevotella denticola
15 reactions and 19 genes.
The model file names no subsystems; reactions are grouped by the subsystem or pathway that their identifiers have in BiGG, VMH, KEGG or MetaCyc, so a group may be only a fragment of its pathway.
Gene identifiers with a prefix, such as pdn:HMPREF9137_0204, appear to be sequence matches in KEGG and can belong to other species.

1. L-Aspartate Oxidase, EC 1.4.3.16
   L-Aspartate + O2 => H2O2 + Iminoaspartate  (cytosol)
   Genes: pdn:HMPREF9137_0204

2. Quinolinate Synthase, EC 2.5.1.72
   Glycerone-phosphate + Iminoaspartate => 2 H2O + Phosphate + H+ + Quinolinate  (cytosol)
   Genes: pdn:HMPREF9137_0205

3. Rxnbwi-19.X, EC 2.7.1.23
   ATP + NAD <=> NADP + ADP + H+  (cytosol)
   Genes: pdn:HMPREF9137_0712

4. NAD diphosphatase, EC 3.6.1.22, 3.6.1.9
   H2O + NAD => AMP + 2 H+ + Nicotinamide ribonucleotide  (cytosol)
   Genes: pdn:HMPREF9137_1399 or pbt:ING2E5B_0323

5. Nicotinamide ribonucleotide phosphohydrolase, EC 3.1.3.5
   Nicotinamide ribonucleotide + H2O <=> N-Ribosylnicotinamide + Phosphate  (cytosol)
   Genes: aru:ASPU41_09015 or fll:EI427_21450 or pdn:HMPREF9137_1223 or pdn:HMPREF9137_1749 or ble:BleG1_3371 or dun:FDZ78_08885 or pdn:HMPREF9137_0037

6. N-Ribosylnicotinamide:orthophosphate ribosyltransferase, EC 2.4.2.1
   Phosphate + N-Ribosylnicotinamide <=> Nicotinamide + H+ + Ribose 1-phosphate  (cytosol)
   Genes: pdn:HMPREF9137_1194

7. Nicotinamidase, EC 3.5.1.19, 3.5.1.4
   H2O + Nicotinamide <=> NH3 + Niacin  (cytosol)
   Genes: pdn:HMPREF9137_1458

8. Nicotinate Phosphoribosyltransferase, EC 2.4.2.11
   PPi + Nicotinate ribonucleotide <=> PRPP + Niacin  (cytosol)
   Genes: pdn:HMPREF9137_1538

9. Nicotinate D-ribonucleoside:orthophosphate ribosyltransferase, EC 2.4.2.1
   Nicotinate D-ribonucleoside + Phosphate <=> H+ + Niacin + Ribose 1-phosphate  (cytosol)
   Genes: pdn:HMPREF9137_1194

10. Nicotinamide-D-ribonucleotide amidohydrolase, EC 3.5.1.42
   H2O + Nicotinamide ribonucleotide <=> NH3 + Nicotinate ribonucleotide  (cytosol)
   Genes: pdn:HMPREF9137_2324

11. Nicotinate D-ribonucleotide phosphohydrolase, EC 3.1.3.5
   H2O + Nicotinate ribonucleotide => Nicotinate D-ribonucleoside + Phosphate  (cytosol)
   Genes: aru:ASPU41_09015 or fll:EI427_21450 or pdn:HMPREF9137_1223 or pdn:HMPREF9137_1749 or ble:BleG1_3371 or dun:FDZ78_08885 or pdn:HMPREF9137_0037

12. Deamino-NAD+ nucleotidohydrolase, EC 3.6.1.22, 3.6.1.9
   H2O + Deamido-NAD <=> AMP + 2 H+ + Nicotinate ribonucleotide  (cytosol)
   Genes: pdn:HMPREF9137_1399 or pbt:ING2E5B_0323

13. Atp:Nicotinamide-Nucleotide Adenylyltransferase, Nucleus, EC 2.7.7.1, 2.7.7.18
   ATP + Nicotinate ribonucleotide => PPi + Deamido-NAD  (cytosol)
   Genes: pdn:HMPREF9137_0828 or gdj:Gdia_1083

14. Nad(+) Synthase (Glutamine-Hydrolysing), EC 6.3.5.1
   Deamido-NAD + H2O + ATP + L-Glutamine => NAD + PPi + AMP + L-Glutamate + 2 H+  (cytosol)
   Genes: pdn:HMPREF9137_1250

15. Atp:Nicotinamide-Nucleotide Adenylyltransferase, Nucleus, EC 2.7.7.1, 2.7.7.18
   ATP + Nicotinamide ribonucleotide <=> NAD + PPi  (cytosol)
   Genes: pdn:HMPREF9137_0828 or gdj:Gdia_1083